Fructose and mannose metabolism in Helcococcus sueciensis DSM 17243
Subsystem of 1121947.8 (emmamglass/ProbioticsAndWomensHealth), a genome-scale metabolic model of Helcococcus sueciensis DSM 17243. It holds 12 reactions and 19 genes.
The model file names no subsystems; reactions are grouped by the subsystem or pathway that their identifiers have in BiGG, VMH, KEGG or MetaCyc, so a group may be only a fragment of its pathway.
Identifiers like clz:BIU88_01450 are KEGG genes, often of other species, which seem to stand in for this genome's matching genes.

1. Mannose-1-Phosphate Guanylyltransferase, EC 2.7.7.13
   GTP + D-Mannose1-phosphate => PPi + GDP-mannose  (cytosol)
   Genes: clz:BIU88_01450

2. ATP:D-fructose 6-phosphotransferase, EC 2.7.1.1, 2.7.1.4
   ATP + D-Fructose <=> ADP + H+ + 6-O-phosphonato-beta-D-fructofuranose  (cytosol)
   Genes: sxl:SXYLSMQ121_0866

3. D-mannose-6-phosphate aldose-ketose-isomerase, EC 5.3.1.8
   D-mannose-6-phosphate <=> 6-O-phosphonato-beta-D-fructofuranose  (cytosol)
   Genes: clz:BIU88_01450 or ehl:EHLA_0988

4. Diphosphate:Beta-D-Fructose-6-Phosphate 1-Phosphotransferase, EC 2.7.1.90
   PPi + 6-O-phosphonato-beta-D-fructofuranose <=> Phosphate + H+ + 1,6-di-O-phosphonato-beta-D-fructofuranose  (cytosol)
   Genes: apr:Apre_1588

5. Protein-N(pai)-phosphohistidine:sugar N(pai)-phosphotransferase, EC 2.7.1.69
   D-Mannitol + Protein N-pros-phosphohistidine <=> 1-O-phosphonato-D-mannitol + Protein histidine  (cytosol)
   Genes: dat:HRM2_08670 or sll:SLITO_v1c06840 or gst:HW35_11260

6. Protein-N(pai)-phosphohistidine:sugar N(pai)-phosphotransferase, EC 2.7.1.69
   beta-D-Mannose + Protein N-pros-phosphohistidine <=> D-mannose-6-phosphate + Protein histidine  (cytosol)
   Genes: lkl:DKL58_02475 or lbn:LBUCD034_1540 or lpq:AF91_15385 or spoa:EQM13_03020

7. D-Mannose 6-phosphate 1,6-phosphomutase, EC 5.4.2.8
   D-Mannose1-phosphate <=> D-mannose-6-phosphate  (cytosol)
   Genes: apr:Apre_0873

8. Protein-N(pai)-phosphohistidine:sugar N(pai)-phosphotransferase, EC 2.7.1.69
   L-Sorbose + Protein N-pros-phosphohistidine <=> L-Sorbose 1P + Protein histidine  (cytosol)
   Genes: tto:Thethe_01741

9. D-Allose-6-Phosphate Aldose-Ketose-Isomerase, EC 5.3.1.-
   D-Allose 6-phosphate <=> Allulose 6-phosphate  (cytosol)
   Genes: taz:TREAZ_2070 or acg:AWM71_05240

10. L-Fuculose-1-Phosphate Lactaldehyde-Lyase, EC 4.1.2.17
   L-Fuculose1-phosphate <=> L-Lactaldehyde + Glycerone-phosphate  (cytosol)
   Genes: csci:HDCHBGLK_02240

11. D-Fructose 1-phosphate D-glyceraldehyde-3-phosphate-lyase, EC 4.1.2.13
   D-fructose-1-phosphate <=> D-Glyceraldehyde + Glycerone-phosphate  (cytosol)
   Genes: erm:EYR00_01705

12. Fructose-1-Phosphate Kinase, EC 2.7.1.56
   ATP + D-fructose-1-phosphate <=> ADP + H+ + D-fructose-1,6-bisphosphate  (cytosol)
   Genes: lia:JL58_12030 or cbo:CBO1763

Genes: clz:BIU88_01450, ehl:EHLA_0988, sxl:SXYLSMQ121_0866, dat:HRM2_08670, sll:SLITO_v1c06840, gst:HW35_11260, lkl:DKL58_02475, lbn:LBUCD034_1540, lpq:AF91_15385, spoa:EQM13_03020, taz:TREAZ_2070, acg:AWM71_05240, csci:HDCHBGLK_02240, apr:Apre_1588, tto:Thethe_01741, apr:Apre_0873, erm:EYR00_01705, lia:JL58_12030, cbo:CBO1763